Biosynthesis of secondary metabolites - Amphiura filiformis (part 2 of 2)
KEGG pathway afil01110
Organism: Amphiura filiformis (Eukaryotes > Animals > other Deuterostomes > Echinoderms)
Projected from a reference pathway through KEGG orthologs, so not all of it need apply to this organism.
Only part of this genome's gene assignments is listed here.

Further reactions
* Phosphatidylcholine <=> Phosphatidate. Phosphatidylcholine + H2O <=> Phosphatidate + Choline (R01310, EC 3.1.4.4). Catalysed by phospholipase D1/2: 140166507; phospholipase D3/4: 140153265.
* Phosphatidate <=> 1-Acyl-sn-glycerol 3-phosphate. Phosphatidate + CoA <=> 1-Acyl-sn-glycerol 3-phosphate + Acyl-CoA (R02241, EC 2.3.1.51). Catalysed by lysocardiolipin and lysophospholipid acyltransferase: 140152568; lysophospholipid acyltransferase 1/2: 140143344; lysophosphatidic acid acyltransferase / lysophosphatidylinositol acyltransferase: 140157133; lysophosphatidiate acyltransferase: 140166380.
* 1,2-Diacyl-sn-glycerol <=> Phosphatidate. ATP + 1,2-Diacyl-sn-glycerol <=> ADP + Phosphatidate (R02240, EC 2.7.1.107). Catalysed by diacylglycerol kinase (ATP): 140155419.
* Phosphatidylcholine <=> (9Z,12Z,15Z)-Octadecatrienoic acid. Phosphatidylcholine + H2O <=> 1-Acyl-sn-glycero-3-phosphocholine + (9Z,12Z,15Z)-Octadecatrienoic acid (R07859, EC 3.1.1.4). Catalysed by calcium-independent phospholipase A2: 140151028; HRAS-like suppressor 3: 140157626.
* Phosphatidylcholine <=> (9Z,12Z,15Z)-Octadecatrienoic acid. Phosphatidylcholine + H2O <=> 2-Acyl-sn-glycero-3-phosphocholine + (9Z,12Z,15Z)-Octadecatrienoic acid (R07860, EC 3.1.1.32). Catalysed by HRAS-like suppressor 3: 140157626.
* Phosphatidylethanolamine <=> 1,2-Diacyl-sn-glycerol. Phosphatidylethanolamine + H2O <=> 1,2-Diacyl-sn-glycerol + Ethanolamine phosphate (R02052, EC 3.1.4.62). Catalysed by ceramide phosphoethanolamine synthase / phosphatidylethanolamine phospholipase C: 140171490.
* Phosphatidylethanolamine <=> Phosphatidyl-N-methylethanolamine. S-Adenosyl-L-methionine + Phosphatidylethanolamine <=> S-Adenosyl-L-homocysteine + Phosphatidyl-N-methylethanolamine (R02056, EC 2.1.1.17). Catalysed by phosphatidylethanolamine/phosphatidyl-N-methylethanolamine N-methyltransferase: 140153636.
* Phosphatidyl-N-methylethanolamine <=> Phosphatidyl-N-dimethylethanolamine. S-Adenosyl-L-methionine + Phosphatidyl-N-methylethanolamine <=> S-Adenosyl-L-homocysteine + Phosphatidyl-N-dimethylethanolamine (R03424, EC 2.1.1.71). Catalysed by phosphatidylethanolamine/phosphatidyl-N-methylethanolamine N-methyltransferase: 140153636.
* Phosphatidyl-N-dimethylethanolamine <=> Phosphatidylcholine. S-Adenosyl-L-methionine + Phosphatidyl-N-dimethylethanolamine <=> S-Adenosyl-L-homocysteine + Phosphatidylcholine (R01320, EC 2.1.1.71). Catalysed by phosphatidylethanolamine/phosphatidyl-N-methylethanolamine N-methyltransferase: 140153636.
* Phosphatidylethanolamine <=> 1,2-Diacyl-sn-glycerol. CDP-ethanolamine + 1,2-Diacyl-sn-glycerol <=> CMP + Phosphatidylethanolamine (R02057, EC 2.7.8.1). Catalysed by ethanolaminephosphotransferase: 140165868.
* Phosphatidylserine <=> Phosphatidylethanolamine. Phosphatidylethanolamine + L-Serine <=> Phosphatidylserine + Ethanolamine (R07376, EC 2.7.8.29). Catalysed by phosphatidylserine synthase 2: 140168315.
* ADP <=> ATP. ATP + NDP <=> ADP + Nucleoside triphosphate (R00331, EC 2.7.4.6). Catalysed by nucleoside-diphosphate kinase: 140143843, 140160658, 140170113; adenylate/nucleoside-diphosphate kinase: 140156483.
* L-Ornithine <=> L-Glutamate 5-semialdehyde. L-Ornithine + 2-Oxoglutarate <=> L-Glutamate 5-semialdehyde + L-Glutamate (R00667, EC 2.6.1.13). Catalysed by ornithine--oxo-acid transaminase: 140152026.
* L-Glutamate 5-semialdehyde <=> L-Glutamyl 5-phosphate. L-Glutamate 5-semialdehyde + Orthophosphate + NADP+ <=> L-Glutamyl 5-phosphate + NADPH + H+ (R03313, EC 1.2.1.41). Catalysed by delta-1-pyrroline-5-carboxylate synthetase: 140163000.
* L-Ornithine <=> Putrescine. L-Ornithine <=> Putrescine + CO2 (R00670, EC 4.1.1.17). Catalysed by ornithine decarboxylase: 140163354.
* sn-Glycerol 3-phosphate <=> Glycerone phosphate. sn-Glycerol 3-phosphate + NAD+ <=> Glycerone phosphate + NADH + H+ (R00842, EC 1.1.1.8). Catalysed by glycerol-3-phosphate dehydrogenase (NAD+): 140142710.
* sn-Glycerol 3-phosphate <=> Glycerone phosphate. sn-Glycerol 3-phosphate + FAD <=> Glycerone phosphate + FADH2 (R00848, EC 1.1.5.3). Catalysed by glycerol-3-phosphate dehydrogenase: 140153286.
* sn-Glycerol 3-phosphate <=> 1-Acyl-sn-glycerol 3-phosphate. sn-Glycerol 3-phosphate + Acyl-CoA <=> 1-Acyl-sn-glycerol 3-phosphate + CoA (R00851, EC 2.3.1.15). Catalysed by glycerol-3-phosphate O-acyltransferase 1/2: 140148869.
* D-Ribulose 5-phosphate <=> D-Xylulose 5-phosphate (R01529, EC 5.1.3.1). Catalysed by ribulose-phosphate 3-epimerase: 140145027.
* 4-Hydroxy-3-polyprenylbenzoate <=> 3,4-Dihydroxy-5-polyprenylbenzoate. 4-Hydroxy-3-polyprenylbenzoate + 2 Reduced [2Fe-2S] ferredoxin + Oxygen + 2 H+ <=> 3,4-Dihydroxy-5-polyprenylbenzoate + 2 Oxidized [2Fe-2S] ferredoxin + H2O (R08770, EC 1.14.15.45). Catalysed by 4-hydroxy-3-polyprenylbenzoate 5-hydroxylase / 2-methoxy-6-polyprenylphenol 4-hydroxylase: 140152432.
* 3-Methoxy-4-hydroxy-5-polyprenylbenzoate <=> 2-Polyprenyl-6-methoxyphenol. 3-Methoxy-4-hydroxy-5-polyprenylbenzoate <=> 2-Polyprenyl-6-methoxyphenol + CO2 (R08772, EC 4.1.1.130). Catalysed by 4-hydroxy-3-methoxy-5-polyprenylbenzoate decarboxylase: 140166027.
* 2-Polyprenyl-6-methoxyphenol <=> 2-Polyprenyl-6-methoxy-1,4-benzoquinone. 2-Polyprenyl-6-methoxyphenol + Oxygen <=> 2-Polyprenyl-6-methoxy-1,4-benzoquinone + H2O (R08773, EC 1.14.13.-). Catalysed by 4-hydroxy-3-polyprenylbenzoate 5-hydroxylase / 2-methoxy-6-polyprenylphenol 4-hydroxylase: 140152432.
* 2-Polyprenyl-6-methoxy-1,4-benzoquinone <=> 2-Polyprenyl-3-methyl-6-methoxy-1,4-benzoquinone. 2-Polyprenyl-6-methoxy-1,4-benzoquinone + S-Adenosyl-L-methionine <=> 2-Polyprenyl-3-methyl-6-methoxy-1,4-benzoquinone + S-Adenosyl-L-homocysteine (R08774). Catalysed by 2-methoxy-6-polyprenyl-1,4-benzoquinol methylase: 140164246.
* 2-Polyprenyl-3-methyl-6-methoxy-1,4-benzoquinone <=> 2-Polyprenyl-3-methyl-5-hydroxy-6-methoxy-1,4-benzoquinone. 2-Polyprenyl-3-methyl-6-methoxy-1,4-benzoquinone + NADH + Oxygen <=> 2-Polyprenyl-3-methyl-5-hydroxy-6-methoxy-1,4-benzoquinone + NAD+ + H2O (R13408, EC 1.14.13.253). Catalysed by 3-demethoxyubiquinone 3-hydroxylase (NADH): 140136341.
* D-Fructose 6-phosphate <=> D-Fructose 1,6-bisphosphate. ATP + D-Fructose 6-phosphate <=> ADP + D-Fructose 1,6-bisphosphate (R00756, EC 2.7.1.11). Catalysed by 6-phosphofructokinase 1: 140158734.
* D-Fructose 1,6-bisphosphate <=> Glycerone phosphate + D-Glyceraldehyde 3-phosphate (R01068, EC 4.1.2.13). Catalysed by fructose-bisphosphate aldolase, class I: 140155538.
* D-Glyceraldehyde 3-phosphate <=> Glycerone phosphate (R01015, EC 5.3.1.1). Catalysed by triosephosphate isomerase (TIM): 140157387.
* D-Glyceraldehyde 3-phosphate + D-Fructose 6-phosphate <=> D-Erythrose 4-phosphate + D-Xylulose 5-phosphate. D-Fructose 6-phosphate + D-Glyceraldehyde 3-phosphate <=> D-Erythrose 4-phosphate + D-Xylulose 5-phosphate (R01067, EC 2.2.1.1). Catalysed by transketolase: 140149154.
* D-Glyceraldehyde 3-phosphate + Sedoheptulose 7-phosphate <=> D-Xylulose 5-phosphate + D-Ribose 5-phosphate. Sedoheptulose 7-phosphate + D-Glyceraldehyde 3-phosphate <=> D-Ribose 5-phosphate + D-Xylulose 5-phosphate (R01641, EC 2.2.1.1). Catalysed by transketolase: 140149154.
* D-Ribose 5-phosphate <=> 5-Phospho-alpha-D-ribose 1-diphosphate. ATP + D-Ribose 5-phosphate <=> AMP + 5-Phospho-alpha-D-ribose 1-diphosphate (R01049, EC 2.7.6.1). Catalysed by ribose-phosphate pyrophosphokinase: 140160981.
* D-Ribose 5-phosphate <=> D-Ribulose 5-phosphate (R01056, EC 5.3.1.6). Catalysed by ribose 5-phosphate isomerase A: 140162940.
* D-Glyceraldehyde 3-phosphate + Sedoheptulose 7-phosphate <=> D-Erythrose 4-phosphate + D-Fructose 6-phosphate. Sedoheptulose 7-phosphate + D-Glyceraldehyde 3-phosphate <=> D-Erythrose 4-phosphate + D-Fructose 6-phosphate (R08575, EC 2.2.1.2). Catalysed by transaldolase: 140166415.
* L-2-Aminoadipate <=> 2-Oxoadipate. L-2-Aminoadipate + 2-Oxoglutarate <=> 2-Oxoadipate + L-Glutamate (R01939, EC 2.6.1.39). Catalysed by kynurenine/2-aminoadipate aminotransferase: 140161012.
* 2-Oxoadipate <=> Glutaryl-CoA. 2-Oxoadipate + CoA + NAD+ <=> Glutaryl-CoA + CO2 + NADH + H+ (R01933, EC 1.2.1.-). Catalysed by dihydrolipoyl dehydrogenase: 140148441; 2-oxoglutarate dehydrogenase E2 component (dihydrolipoamide succinyltransferase): 140153087; 2-oxoadipate dehydrogenase E1 component: 140153383.
* Glutaryl-CoA <=> Crotonoyl-CoA. Glutaryl-CoA + Electron-transferring flavoprotein <=> Crotonoyl-CoA + Reduced electron-transferring flavoprotein + CO2 (R02488, EC 1.3.8.6). Catalysed by glutaryl-CoA dehydrogenase: 140146126.
* L-2-Aminoadipate 6-semialdehyde <=> N6-(L-1,3-Dicarboxypropyl)-L-lysine. N6-(L-1,3-Dicarboxypropyl)-L-lysine + NAD+ + H2O <=> L-Glutamate + L-2-Aminoadipate 6-semialdehyde + NADH + H+ (R02313, EC 1.5.1.9). Catalysed by alpha-aminoadipic semialdehyde synthase: 140149217.
* N6-(L-1,3-Dicarboxypropyl)-L-lysine <=> L-Lysine. N6-(L-1,3-Dicarboxypropyl)-L-lysine + NADP+ + H2O <=> L-Lysine + 2-Oxoglutarate + NADPH + H+ (R00716, EC 1.5.1.8). Catalysed by alpha-aminoadipic semialdehyde synthase: 140149217.
* L-2-Aminoadipate <=> L-2-Aminoadipate 6-semialdehyde. L-2-Aminoadipate 6-semialdehyde + NAD+ + H2O <=> L-2-Aminoadipate + NADH + H+ (R03102, EC 1.2.1.31). Catalysed by aldehyde dehydrogenase family 7 member A1: 140171901.
* L-2-Aminoadipate <=> L-2-Aminoadipate 6-semialdehyde. L-2-Aminoadipate 6-semialdehyde + NADP+ + H2O <=> L-2-Aminoadipate + NADPH + H+ (R03103, EC 1.2.1.31). Catalysed by aldehyde dehydrogenase family 7 member A1: 140171901.
* Cephalosporin C <=> (7R)-7-(5-Carboxy-5-oxopentanoyl)aminocephalosporinate. Cephalosporin C + H2O + Oxygen <=> (7R)-7-(5-Carboxy-5-oxopentanoyl)aminocephalosporinate + Ammonia + Hydrogen peroxide (R07400, EC 1.4.3.3). Catalysed by D-amino-acid oxidase: 140166337.
* S-Adenosyl-L-methionine <=> S-Adenosylmethioninamine. S-Adenosyl-L-methionine + H+ <=> S-Adenosylmethioninamine + CO2 (R00178, EC 4.1.1.50). Catalysed by S-adenosylmethionine decarboxylase: 140141383.
* L-Arginine <=> Urea + L-Ornithine. L-Arginine + H2O <=> L-Ornithine + Urea (R00551, EC 3.5.3.1). Catalysed by arginase: 140153130.
* L-Arginine <=> L-Citrulline. 2 L-Arginine + 4 Oxygen + 3 NADPH + 3 H+ <=> 2 Nitric oxide + 2 L-Citrulline + 3 NADP+ + 4 H2O (R00557, EC 1.14.13.39). Catalysed by nitric-oxide synthase, inducible: 140146847.
* Propanoyl-CoA <=> (S)-Methylmalonyl-CoA. ATP + Propanoyl-CoA + HCO3- <=> ADP + Orthophosphate + (S)-Methylmalonyl-CoA (R01859, EC 6.4.1.3). Catalysed by propionyl-CoA carboxylase alpha subunit: 140156085; propionyl-CoA carboxylase beta subunit: 140155169.
* Isocitrate <=> Oxalosuccinate. Isocitrate + NADP+ <=> Oxalosuccinate + NADPH + H+ (R01899, EC 1.1.1.42). Catalysed by isocitrate dehydrogenase: 140150577.
* Oxalosuccinate <=> 2-Oxoglutarate. Oxalosuccinate <=> 2-Oxoglutarate + CO2 (R00268, EC 1.1.1.42). Catalysed by isocitrate dehydrogenase: 140150577.
* (S)-Malate <=> Fumarate. (S)-Malate <=> Fumarate + H2O (R01082, EC 4.2.1.2). Catalysed by fumarate hydratase, class I: 140152903; fumarate hydratase, class II: 140146148.
* D-Glucose 1-phosphate <=> alpha-D-Glucose 6-phosphate (R00959, EC 5.4.2.2). Catalysed by phosphoglucomutase: 140167987; phosphoglucomutase / phosphopentomutase: 140161389.
* alpha-D-Glucose 6-phosphate <=> beta-D-Glucose 6-phosphate (R02739, EC 5.1.3.15, 5.3.1.9). Catalysed by glucose-6-phosphate 1-epimerase: 140159395; glucose-6-phosphate isomerase: 140135891.
* beta-D-Glucose 6-phosphate <=> D-Glucono-1,5-lactone 6-phosphate. beta-D-Glucose 6-phosphate + NADP+ <=> D-Glucono-1,5-lactone 6-phosphate + NADPH + H+ (R02736, EC 1.1.1.363, 1.1.1.49). Catalysed by glucose-6-phosphate 1-dehydrogenase: 140139725; hexose-6-phosphate dehydrogenase: 140165752.
* D-Glucono-1,5-lactone 6-phosphate <=> 6-Phospho-D-gluconate. D-Glucono-1,5-lactone 6-phosphate + H2O <=> 6-Phospho-D-gluconate (R02035, EC 3.1.1.31). Catalysed by 6-phosphogluconolactonase: 140135733; hexose-6-phosphate dehydrogenase: 140165752.
* 6-Phospho-D-gluconate <=> D-Ribulose 5-phosphate. 6-Phospho-D-gluconate + NADP+ <=> D-Ribulose 5-phosphate + CO2 + NADPH + H+ (R01528, EC 1.1.1.44). Catalysed by 6-phosphogluconate dehydrogenase: 140157212.
* 6-Phospho-D-gluconate <=> D-Ribulose 5-phosphate. 6-Phospho-D-gluconate + NAD+ <=> D-Ribulose 5-phosphate + CO2 + NADH + H+ (R10221, EC 1.1.1.343). Catalysed by 6-phosphogluconate dehydrogenase: 140157212.
* beta-D-Glucose 6-phosphate <=> D-Glucono-1,5-lactone 6-phosphate. beta-D-Glucose 6-phosphate + NAD+ <=> D-Glucono-1,5-lactone 6-phosphate + NADH + H+ (R10907, EC 1.1.1.363). Catalysed by glucose-6-phosphate 1-dehydrogenase: 140139725.
* alpha-D-Glucose 6-phosphate <=> beta-D-Fructose 6-phosphate (R02740, EC 5.3.1.9). Catalysed by glucose-6-phosphate isomerase: 140135891.
* alpha-D-Glucose 6-phosphate <=> D-Fructose 6-phosphate (R13199, EC 5.3.1.9). Catalysed by glucose-6-phosphate isomerase: 140135891.
* D-Glucose 1-phosphate <=> D-Glucose 6-phosphate (R08639, EC 5.4.2.2). Catalysed by phosphoglucomutase: 140167987.
* D-Glucono-1,5-lactone <=> D-Gluconic acid. D-Glucono-1,5-lactone + H2O <=> D-Gluconic acid (R01519, EC 3.1.1.17). Catalysed by gluconolactonase: 140169436.
* D-Glucose 6-phosphate <=> D-Glucose. D-Glucose 6-phosphate + H2O <=> D-Glucose + Orthophosphate (R00303, EC 3.1.3.9). Catalysed by glucose-6-phosphatase: 140141990.
* D-Glucose 6-phosphate <=> D-Fructose 6-phosphate (R00771, EC 5.3.1.9). Catalysed by glucose-6-phosphate isomerase: 140135891.
* D-Glucose 6-phosphate <=> 1D-myo-Inositol 3-phosphate (R07324, EC 5.5.1.4). Catalysed by myo-inositol-1-phosphate synthase: 140165642.
* 1D-myo-Inositol 3-phosphate <=> myo-Inositol. 1D-myo-Inositol 3-phosphate + H2O <=> myo-Inositol + Orthophosphate (R01187, EC 3.1.3.25). Catalysed by myo-inositol-1(or 4)-monophosphatase: 140142076.
* myo-Inositol <=> 2,4,6/3,5-Pentahydroxycyclohexanone. myo-Inositol + NAD+ <=> 2,4,6/3,5-Pentahydroxycyclohexanone + NADH + H+ (R01183, EC 1.1.1.18). Catalysed by myo-inositol 2-dehydrogenase / D-chiro-inositol 1-dehydrogenase: 140154566, 140155503.
* Starch <=> D-Glucose 1-phosphate. Starch + Orthophosphate <=> Amylose + D-Glucose 1-phosphate (R02111, EC 2.4.1.1). Catalysed by glycogen phosphorylase: 140145261; glycogen debranching enzyme: 140141086.
* Starch <=> Maltose + Dextrin. Starch <=> Dextrin + Maltose (R02112, EC 3.2.1.1). Catalysed by alpha-amylase: 140165414.
* Maltodextrin <=> Maltose. Maltodextrin + H2O <=> Maltose (R11262, EC 3.2.1.1). Catalysed by alpha-amylase: 140165414.
* Succinate <=> Succinyl-CoA. GTP + Succinate + CoA <=> GDP + Orthophosphate + Succinyl-CoA (R00432, EC 6.2.1.4). Catalysed by succinyl-CoA synthetase alpha subunit: 140147944.
* Succinate <=> Succinyl-CoA. ITP + Succinate + CoA <=> IDP + Orthophosphate + Succinyl-CoA (R00727, EC 6.2.1.4). Catalysed by succinyl-CoA synthetase alpha subunit: 140147944.
* Succinate <=> Fumarate. Quinone + Succinate <=> Hydroquinone + Fumarate (R02164, EC 1.3.5.1). Catalysed by succinate dehydrogenase (ubiquinone) flavoprotein subunit: 140162615; succinate dehydrogenase (ubiquinone) iron-sulfur subunit: 140156728; succinate dehydrogenase (ubiquinone) membrane anchor subunit: 140170192.
* L-Threonine <=> Glycine. L-Threonine <=> Glycine + Acetaldehyde (R00751, EC 4.1.2.48). Catalysed by threonine aldolase: 140165002.
* L-Threonine <=> 2-Oxobutanoate. L-Threonine <=> 2-Oxobutanoate + Ammonia (R00996, EC 4.3.1.19). Catalysed by threonine dehydratase: 140146207.
* Fe-coproporphyrin III <=> Coproporphyrin III. Fe-coproporphyrin III + 2 H+ <=> Coproporphyrin III + Fe2+ (R11329, EC 4.99.1.9). Catalysed by protoporphyrin/coproporphyrin ferrochelatase: 140142779.
* Aminofructose 6-phosphate <=> Iminoerythrose 4-phosphate. Aminofructose 6-phosphate + D-Ribose 5-phosphate <=> Iminoerythrose 4-phosphate + Sedoheptulose 7-phosphate (R06590, EC 2.2.1.1). Catalysed by transketolase: 140149154.
* AMP <=> ADP. ATP + AMP <=> 2 ADP (R00127, EC 2.7.4.3). Catalysed by adenylate kinase: 140137014; adenylate kinase: 140158644; adenylate/nucleoside-diphosphate kinase: 140156483.
* AMP <=> IMP. AMP + H2O <=> IMP + Ammonia (R00181, EC 3.5.4.6). Catalysed by AMP deaminase: 140170088.
* IMP <=> 1-(5'-Phosphoribosyl)-5-formamido-4-imidazolecarboxamide. IMP + H2O <=> 1-(5'-Phosphoribosyl)-5-formamido-4-imidazolecarboxamide (R01127, EC 3.5.4.10). Catalysed by phosphoribosylaminoimidazolecarboxamide formyltransferase / IMP cyclohydrolase: 140153582.
* IMP <=> Xanthosine 5'-phosphate. IMP + NAD+ + H2O <=> Xanthosine 5'-phosphate + NADH + H+ (R01130, EC 1.1.1.205). Catalysed by IMP dehydrogenase: 140148527.
* Xanthosine 5'-phosphate <=> Xanthine. Xanthosine 5'-phosphate + Diphosphate <=> Xanthine + 5-Phospho-alpha-D-ribose 1-diphosphate (R02142, EC 2.4.2.8). Catalysed by hypoxanthine phosphoribosyltransferase: 140162688.
* Xanthosine 5'-phosphate <=> Xanthosine. Xanthosine 5'-phosphate + H2O <=> Xanthosine + Orthophosphate (R02719, EC 3.1.3.5). Catalysed by 5'-nucleotidase: 140146773; 5'-nucleotidase: 140136281, 140141455, 140142575, 140143465, 140143534, 140162950, 140172787.
* AMP <=> ADP. Nucleoside triphosphate + AMP <=> NDP + ADP (R00333, EC 2.7.4.10). Catalysed by nucleoside-triphosphate--adenylate kinase: 140140880.
* L-Asparagine <=> L-Aspartate. L-Asparagine + H2O <=> L-Aspartate + Ammonia (R00485, EC 3.5.1.1). Catalysed by L-asparaginase / beta-aspartyl-peptidase: 140152640, 140152641.
* Sulfate <=> Adenylyl sulfate. ATP + Sulfate <=> Diphosphate + Adenylyl sulfate (R00529, EC 2.7.7.4). Catalysed by 3'-phosphoadenosine 5'-phosphosulfate synthase: 140171814.
* L-Asparagine <=> L-Aspartate. ATP + L-Aspartate + L-Glutamine + H2O <=> AMP + Diphosphate + L-Asparagine + L-Glutamate (R00578, EC 6.3.5.4). Catalysed by asparagine synthase (glutamine-hydrolysing): 140138639, 140139624, 140149210, 140149211, 140156735.
* N-Acetylornithine <=> L-Ornithine. N-Acetylornithine + H2O <=> Acetate + L-Ornithine (R00669, EC 3.5.1.14). Catalysed by aminoacylase: 140148096.
* Ethanol <=> Acetaldehyde. Ethanol + NADP+ <=> Acetaldehyde + NADPH + H+ (R00746, EC 1.1.1.2). Catalysed by alcohol dehydrogenase (NADP+): 140135888.
* Ethanol <=> Acetaldehyde. Ethanol + NAD+ <=> Acetaldehyde + NADH + H+ (R00754, EC 1.1.1.1). Catalysed by S-(hydroxymethyl)glutathione dehydrogenase / alcohol dehydrogenase: 140171712.
* 5-Phosphoribosylamine <=> 5-Phospho-alpha-D-ribose 1-diphosphate. 5-Phosphoribosylamine + Diphosphate + L-Glutamate <=> L-Glutamine + 5-Phospho-alpha-D-ribose 1-diphosphate + H2O (R01072, EC 2.4.2.14). Catalysed by amidophosphoribosyltransferase: 140160863.
* L-Leucine <=> 4-Methyl-2-oxopentanoate. L-Leucine + 2-Oxoglutarate <=> 4-Methyl-2-oxopentanoate + L-Glutamate (R01090, EC 2.6.1.42). Catalysed by branched-chain amino acid aminotransferase: 140155185.
* Butanoyl-CoA <=> Crotonoyl-CoA. Butanoyl-CoA + FAD <=> FADH2 + Crotonoyl-CoA (R01175, EC 1.3.3.6, 1.3.8.1, 1.3.8.7). Catalysed by acyl-CoA oxidase: 140163189, 140163736, 140164793; butyryl-CoA dehydrogenase: 140164889; acyl-CoA dehydrogenase: 140137833; short-chain 2-methylacyl-CoA dehydrogenase: 140148736.
* alpha-D-Glucose <=> beta-D-Glucose (R01602, EC 5.1.3.3). Catalysed by aldose 1-epimerase: 140152737.
* (S)-3-Hydroxybutanoyl-CoA <=> Acetoacetyl-CoA. (S)-3-Hydroxybutanoyl-CoA + NAD+ <=> Acetoacetyl-CoA + NADH + H+ (R01975, EC 1.1.1.35). Catalysed by 3-hydroxyacyl-CoA dehydrogenase: 140171435; enoyl-CoA hydratase / 3-hydroxyacyl-CoA dehydrogenase / 3,2-trans-enoyl-CoA isomerase: 140159304.
* Bilirubin <=> Bilirubin beta-diglucuronide. 2 UDP-glucuronate + Bilirubin <=> 2 UDP + Bilirubin beta-diglucuronide (R02389, EC 2.4.1.17). Catalysed by glucuronosyltransferase: 140135758, 140136208, 140136465, 140136468, 140136953, 140139697, 140144445, 140146441, 140146446, 140152228, 140152573, 140153204, 140153205, 140157437, 140163153, 140163154, 140166564, 140169649, 140171226, 140172504, 140172505, 140172643, 140172645.
* Bilirubin beta-diglucuronide <=> D-Urobilinogen. Bilirubin beta-diglucuronide + 2 H2O + 3 Reduced acceptor <=> D-Urobilinogen + 2 D-Glucuronate + 3 Acceptor (R04979, EC 3.2.1.31). Catalysed by beta-glucuronidase: 140155880.
* Prunasin <=> Mandelonitrile. Prunasin + H2O <=> Mandelonitrile + D-Glucose (R02558, EC 3.2.1.21). Catalysed by beta-glucosidase: 140152100, 140152132; beta-glucosidase: 140135843.
* Long-chain acyl-CoA <=> Long-chain fatty acid. Long-chain acyl-CoA + H2O <=> Long-chain fatty acid + CoA (R09450, EC 3.1.2.2). Catalysed by acyl-coenzyme A thioesterase 1/2/4: 140140397, 140141274, 140143877, 140146164, 140146165, 140152128; acyl-coenzyme A thioesterase 7: 140157650.
* Prunasin <=> Amygdalin. Prunasin + D-Glucose <=> Amygdalin + H2O (R02985, EC 3.2.1.21). Catalysed by beta-glucosidase: 140152100, 140152132; beta-glucosidase: 140135843.
* (S)-3-Hydroxybutanoyl-CoA <=> Crotonoyl-CoA. (S)-3-Hydroxybutanoyl-CoA <=> Crotonoyl-CoA + H2O (R03026, EC 4.2.1.17). Catalysed by enoyl-CoA hydratase: 140137909; enoyl-CoA hydratase / 3-hydroxyacyl-CoA dehydrogenase / 3,2-trans-enoyl-CoA isomerase: 140159304; enoyl-CoA hydratase / long-chain 3-hydroxyacyl-CoA dehydrogenase: 140166382.
* (S)-2-Methylbutanoyl-CoA <=> 2-Methylbut-2-enoyl-CoA. (S)-2-Methylbutanoyl-CoA + Acceptor <=> 2-Methylbut-2-enoyl-CoA + Reduced acceptor (R03172, EC 1.3.8.1, 1.3.8.5, 1.3.8.7). Catalysed by butyryl-CoA dehydrogenase: 140164889; acyl-CoA dehydrogenase: 140137833; short-chain 2-methylacyl-CoA dehydrogenase: 140148736.
* Links (S)-2-Methylbutanoyl-CoA and CoA. (S)-2-Methylbutanoyl-CoA + Enzyme N6-(dihydrolipoyl)lysine <=> CoA + [Dihydrolipoyllysine-residue (2-methylpropanoyl)transferase] S-(2-methylbutanoyl)dihydrolipoyllysine (R03174, EC 2.3.1.168). Catalysed by 2-oxoisovalerate dehydrogenase E2 component (dihydrolipoyl transacylase): 140146142.
* 5-Phosphoribosylamine <=> 5'-Phosphoribosylglycinamide. ATP + 5-Phosphoribosylamine + Glycine <=> ADP + Orthophosphate + 5'-Phosphoribosylglycinamide (R04144, EC 6.3.4.13). Catalysed by phosphoribosylamine--glycine ligase / phosphoribosylglycinamide formyltransferase / phosphoribosylformylglycinamidine cyclo-ligase: 140156921.
* 5'-Phosphoribosylglycinamide <=> 5'-Phosphoribosyl-N-formylglycinamide. 10-Formyltetrahydrofolate + 5'-Phosphoribosylglycinamide <=> Tetrahydrofolate + 5'-Phosphoribosyl-N-formylglycinamide (R04325, EC 2.1.2.2). Catalysed by phosphoribosylamine--glycine ligase / phosphoribosylglycinamide formyltransferase / phosphoribosylformylglycinamidine cyclo-ligase: 140156921.
* 5'-Phosphoribosyl-N-formylglycinamide <=> 2-(Formamido)-N1-(5'-phosphoribosyl)acetamidine. ATP + 5'-Phosphoribosyl-N-formylglycinamide + L-Glutamine + H2O <=> ADP + Orthophosphate + 2-(Formamido)-N1-(5'-phosphoribosyl)acetamidine + L-Glutamate (R04463, EC 6.3.5.3). Catalysed by phosphoribosylformylglycinamidine synthase: 140161327.
* 2-(Formamido)-N1-(5'-phosphoribosyl)acetamidine <=> Aminoimidazole ribotide. ATP + 2-(Formamido)-N1-(5'-phosphoribosyl)acetamidine <=> ADP + Orthophosphate + Aminoimidazole ribotide (R04208, EC 6.3.3.1). Catalysed by phosphoribosylamine--glycine ligase / phosphoribosylglycinamide formyltransferase / phosphoribosylformylglycinamidine cyclo-ligase: 140156921.
* 1-(5-Phospho-D-ribosyl)-5-amino-4-imidazolecarboxylate <=> Aminoimidazole ribotide. 1-(5-Phospho-D-ribosyl)-5-amino-4-imidazolecarboxylate <=> Aminoimidazole ribotide + CO2 (R04209, EC 4.1.1.21). Catalysed by phosphoribosylaminoimidazole carboxylase / phosphoribosylaminoimidazole-succinocarboxamide synthase: 140160865.
* 1-(5-Phospho-D-ribosyl)-5-amino-4-imidazolecarboxylate <=> 1-(5'-Phosphoribosyl)-5-amino-4-(N-succinocarboxamide)-imidazole. ATP + 1-(5-Phospho-D-ribosyl)-5-amino-4-imidazolecarboxylate + L-Aspartate <=> ADP + Orthophosphate + 1-(5'-Phosphoribosyl)-5-amino-4-(N-succinocarboxamide)-imidazole (R04591, EC 6.3.2.6). Catalysed by phosphoribosylaminoimidazole carboxylase / phosphoribosylaminoimidazole-succinocarboxamide synthase: 140160865.
* 1-(5'-Phosphoribosyl)-5-amino-4-(N-succinocarboxamide)-imidazole <=> 1-(5'-Phosphoribosyl)-5-amino-4-imidazolecarboxamide. 1-(5'-Phosphoribosyl)-5-amino-4-(N-succinocarboxamide)-imidazole <=> Fumarate + 1-(5'-Phosphoribosyl)-5-amino-4-imidazolecarboxamide (R04559, EC 4.3.2.2). Catalysed by adenylosuccinate lyase: 140156743.
* 1-(5'-Phosphoribosyl)-5-amino-4-imidazolecarboxamide <=> 1-(5'-Phosphoribosyl)-5-formamido-4-imidazolecarboxamide. 10-Formyltetrahydrofolate + 1-(5'-Phosphoribosyl)-5-amino-4-imidazolecarboxamide <=> Tetrahydrofolate + 1-(5'-Phosphoribosyl)-5-formamido-4-imidazolecarboxamide (R04560, EC 2.1.2.3). Catalysed by phosphoribosylaminoimidazolecarboxamide formyltransferase / IMP cyclohydrolase: 140153582.
* (2S,3S)-3-Hydroxy-2-methylbutanoyl-CoA <=> 2-Methylacetoacetyl-CoA. (2S,3S)-3-Hydroxy-2-methylbutanoyl-CoA + NAD+ <=> 2-Methylacetoacetyl-CoA + NADH + H+ (R04203, EC 1.1.1.178, 1.1.1.35). Catalysed by 3-hydroxyacyl-CoA dehydrogenase: 140171435; enoyl-CoA hydratase / 3-hydroxyacyl-CoA dehydrogenase / 3,2-trans-enoyl-CoA isomerase: 140159304; 3-hydroxyacyl-CoA dehydrogenase / 3-hydroxy-2-methylbutyryl-CoA dehydrogenase: 140149191.
* (2S,3S)-3-Hydroxy-2-methylbutanoyl-CoA <=> 2-Methylbut-2-enoyl-CoA. (2S,3S)-3-Hydroxy-2-methylbutanoyl-CoA <=> 2-Methylbut-2-enoyl-CoA + H2O (R04204, EC 4.2.1.17). Catalysed by enoyl-CoA hydratase: 140137909; enoyl-CoA hydratase / 3-hydroxyacyl-CoA dehydrogenase / 3,2-trans-enoyl-CoA isomerase: 140159304; enoyl-CoA hydratase / long-chain 3-hydroxyacyl-CoA dehydrogenase: 140166382.
* Chlorophyllide <=> Chlorophyll a. Chlorophyll a + H2O <=> Chlorophyllide + Phytol (R05618, EC 3.1.1.14). Catalysed by chlorophyllase: 140140654.
* Chlorophyllide b <=> Chlorophyll b. Chlorophyll b + H2O <=> Chlorophyllide b + Phytol (R09068, EC 3.1.1.14). Catalysed by chlorophyllase: 140140654.
* Lathosterol <=> 7-Dehydrocholesterol. Lathosterol + 2 Ferrocytochrome b5 + Oxygen + 2 H+ <=> 7-Dehydrocholesterol + 2 Ferricytochrome b5 + 2 H2O (R07215, EC 1.14.19.20). Catalysed by Delta7-sterol 5-desaturase: 140135901.
* 1,7-Dimethylxanthine <=> 1,7-Dimethyluric acid. 1,7-Dimethylxanthine + Oxygen + H2O <=> 1,7-Dimethyluric acid + Hydrogen peroxide (R07977, EC 1.17.3.2). Catalysed by xanthine dehydrogenase/oxidase: 140149659, 140150098, 140167845, 140168668.
* Very-long-chain (3R)-3-hydroxyacyl-CoA <=> Very-long-chain 3-oxoacyl-CoA. Very-long-chain (3R)-3-hydroxyacyl-CoA + NADP+ <=> Very-long-chain 3-oxoacyl-CoA + NADPH + H+ (R10826, EC 1.1.1.330). Catalysed by 17beta-estradiol 17-dehydrogenase / very-long-chain 3-oxoacyl-CoA reductase: 140165815.
* Very-long-chain (3R)-3-hydroxyacyl-CoA <=> Very-long-chain trans-2,3-dehydroacyl-CoA. Very-long-chain (3R)-3-hydroxyacyl-CoA <=> Very-long-chain trans-2,3-dehydroacyl-CoA + H2O (R10827, EC 4.2.1.134). Catalysed by very-long-chain (3R)-3-hydroxyacyl-CoA dehydratase: 140159205.
* Very-long-chain trans-2,3-dehydroacyl-CoA <=> Very-long-chain acyl-CoA. Very-long-chain acyl-CoA + NADP+ <=> Very-long-chain trans-2,3-dehydroacyl-CoA + NADPH + H+ (R10828, EC 1.3.1.93). Catalysed by very-long-chain enoyl-CoA reductase: 140161723.
* UDP-glucose <=> D-Glucose 1-phosphate. UDP-glucose + H2O <=> UMP + D-Glucose 1-phosphate (R00287, EC 3.6.1.9). Catalysed by ectonucleotide pyrophosphatase/phosphodiesterase family member 1/3: 140166360.
* UDP-glucose <=> D-Glucose 1-phosphate. UTP + D-Glucose 1-phosphate <=> Diphosphate + UDP-glucose (R00289, EC 2.7.7.9). Catalysed by UTP--glucose-1-phosphate uridylyltransferase: 140152515.
* UDP-glucose <=> Amylose. UDP-glucose + Amylose <=> UDP + Amylose (R00292, EC 2.4.1.11). Catalysed by glycogen synthase: 140168632; glycogenin: 140164969.
* Sucrose <=> D-Fructose. Sucrose + H2O <=> D-Fructose + D-Glucose (R00801, EC 3.2.1.10, 3.2.1.20, 3.2.1.48). Catalysed by sucrase-isomaltase: 140160409; maltase-glucoamylase: 140170334; lysosomal alpha-glucosidase: 140164929.
* UDP-glucose <=> alpha,alpha'-Trehalose 6-phosphate. UDP-glucose + alpha-D-Glucose 6-phosphate <=> UDP + alpha,alpha'-Trehalose 6-phosphate (R02737, EC 2.4.1.15). Catalysed by trehalose 6-phosphate synthase/phosphatase: 140170071.
* alpha,alpha'-Trehalose 6-phosphate <=> alpha,alpha-Trehalose. alpha,alpha'-Trehalose 6-phosphate + H2O <=> alpha,alpha-Trehalose + Orthophosphate (R02778, EC 3.1.3.12). Catalysed by trehalose 6-phosphate synthase/phosphatase: 140170071.
* (S)-3-Methyl-2-oxopentanoic acid + Enzyme N6-(lipoyl)lysine <=> [Dihydrolipoyllysine-residue (2-methylpropanoyl)transferase] S-(2-methylbutanoyl)dihydrolipoyllysine + CO2 (R04225, EC 1.2.4.4). Catalysed by 2-oxoisovalerate dehydrogenase E1 component subunit alpha: 140153600; 2-oxoisovalerate dehydrogenase E1 component subunit beta: 140157560.
* Episterol + 2 Ferrocytochrome b5 + Oxygen + 2 H+ <=> 5,7,24(28)-Ergostatrienol + 2 Ferricytochrome b5 + 2 H2O (R07505). Catalysed by Delta7-sterol 5-desaturase: 140135901.
* Enzyme N6-(dihydrolipoyl)lysine + NAD+ <=> Enzyme N6-(lipoyl)lysine + NADH + H+ (R07618, EC 1.8.1.4). Catalysed by dihydrolipoyl dehydrogenase: 140148441.

Other genes on the map
* 140168568: dihydrolipoamide dehydrogenase-binding protein of pyruvate dehydrogenase complex [K13997]
* 140140012: Golgi-resident PAP phosphatase [K15759; EC 3.1.3.7]

Modules complete in this genome
* C10-C20 isoprenoid biosynthesis, non-plant eukaryotes (M00367)
* C5 isoprenoid biosynthesis, mevalonate pathway (M00095)
* Heme biosynthesis, animals and fungi, glycine => heme (M00868)
